One subsystem of AGORA2 Escherichia coli O157 H7 str LSU 61, a genome-scale metabolic model of Escherichia coli O157 H7 str LSU 61, version 2.01: 17 reactions and 9 genes.

reaction | equation | compartment | EC | gene rule | PMID
8-amino-7-oxononanoate synthase | L-alanine + H+ + Pimeloyl-CoA <=> 8-Amino-7-oxononanoate + CO2 + CoA | cytosol | 2.3.1.47 | - | -
adenosylmethionine-8-amino-7-oxononanoate transaminase | 8-Amino-7-oxononanoate + S-Adenosyl-L-methionine <=> S-Adenosyl-4-methylthio-2-oxobutanoate + 7,8-Diaminononanoate | cytosol | 2.6.1.62 | 926032.3.4007.peg | -
dethiobiotin synthase | ATP + CO2 + 7,8-Diaminononanoate => ADP + Dethiobiotin + 3 H+ + phosphate | cytosol | 6.3.3.3 | 926032.3.217.peg or 926032.3.4011.peg | -
Biotin synthase | S-Adenosyl-L-methionine + Dethiobiotin + Sulfur => Biotin + 5-Deoxyadenosine + H+ + L-methionine | cytosol | 2.8.1.6 | 926032.3.4008.peg | -
Biotin sulfoxide reductase | d-biotin d-sulfoxide + H+ + NADH => Biotin + H2O + NAD+ | cytosol | 1.-.-.- | ECOSU61_RS12200 | -
Biotin sulfoxide reductase | d-biotin d-sulfoxide + H+ + NADPH => Biotin + H2O + NADP+ | cytosol | 1.-.-.- | ECOSU61_RS12200 | -
biotin-carboxyl-carrier-protein:carbon-dioxide ligase (ADP-forming) | Holocarboxylase (biotin covalent bound to Lys residue of apoC) + ATP + Bicarbonate => ADP + Carboxybiotin-carboxyl-carrier protein + H+ + phosphate | cytosol | - | ECOSU61_RS09855 and unknown gene and ECOSU61_RS13725 and ECOSU61_RS13730 | -
Malonyl-CoA methyltransferase BioC | S-Adenosyl-L-methionine + Malonyl-CoA => S-Adenosyl-L-homocysteine + Malonyl-CoA methyl ester | cytosol | 2.1.1.197 | - | -
Malonyl-CoA condensation catalyzed by FabH | H+ + Malonyl-[acyl-carrier protein] + Malonyl-CoA methyl ester => 3-ketoglutaryl-ACP methyl ester + CO2 + CoA | cytosol | - | - | -
3-ketoacyl-ACP-reductase (FabG) | 3-ketoglutaryl-ACP methyl ester + H+ + NADPH => 3-hydroxyglutaryl-ACP methyl ester + NADP+ | cytosol | - | - | -
3-hydroxyacyl-ACP-dehydratase (FabZ) | 3-hydroxyglutaryl-ACP methyl ester => Enoylglutaryl-ACP methyl ester + H2O | cytosol | - | - | -
Enoyl-ACP-reductase (FabI) | Enoylglutaryl-ACP methyl ester + H+ + NADPH => Glutaryl-ACP methyl ester + NADP+ | cytosol | - | - | -
Glutaryl-ACP condensation catalyzed by FabB or FabF | Glutaryl-ACP methyl ester + H+ + Malonyl-[acyl-carrier protein] => 3-ketopimeloyl-ACP methyl ester + acyl carrier protein + CO2 | cytosol | - | - | -
3-ketoacyl-ACP-reductase (FabG) | 3-ketopimeloyl-ACP methyl ester + H+ + NADPH => 3-hydroxypimeloyl-ACP methyl ester + NADP+ | cytosol | - | - | -
3-hydroxyacyl-ACP-dehydratase (FabZ) | 3-hydroxypimeloyl-ACP methyl ester => Enoylpimeloyl-ACP methyl ester + H2O | cytosol | - | - | -
Enoyl-ACP-reductase (FabI) | Enoylpimeloyl-ACP methyl ester + H+ + NADPH => NADP+ + Pimeloyl-ACP methyl ester | cytosol | - | - | -
Cleavage of ester from pimeloyl-ACP methyl ester (BioH) | H2O + Pimeloyl-ACP methyl ester => H+ + methanol + Pimeloyl-ACP | cytosol | 3.1.1.85 | 926032.3.2195_4.peg | -

Genes: 926032.3.4007.peg, ECOSU61_RS12200, ECOSU61_RS09855, ECOSU61_RS13725, ECOSU61_RS13730, 926032.3.4008.peg, 926032.3.217.peg, 926032.3.4011.peg, 926032.3.2195_4.peg

Subsystem: Biotin metabolism